One subsystem of Lactobacillus paracasei strain L9 (Tjmoutinho/Lactobacillus), a genome-scale metabolic model of Lacticaseibacillus paracasei: 8 reactions and 11 genes.
The model file names no subsystems; reactions are grouped by the subsystem or pathway that their identifiers have in BiGG, VMH, KEGG or MetaCyc, so a group may be only a fragment of its pathway.

- Pyruvate + D-methylmalonyl-CoA <=> Oxaloacetate + Propionyl-CoA in the cytosol. (S)-2-Methyl-3-oxopropanoyl-CoA:pyruvate carboxyltransferase (EC 2.1.3.1), encoded by 1597_._20_._peg_._1653.
- Pyruvate + Malonyl-CoA <=> Acetyl-CoA + Oxaloacetate in the cytosol. Malonyl-CoA:pyruvate carboxytransferase (EC 2.1.3.1), encoded by 1597_._20_._peg_._1653.
- CoA + 2-Oxobutyrate <=> Formate + Propionyl-CoA in the cytosol. propanoyl-CoA:formate C-propanoyltransferase (EC 2.3.1.-, 2.3.1.54), encoded by 1597_._20_._peg_._1605.
- Phosphate + Propionyl-CoA <=> CoA + Propionyl phosphate in the cytosol. propanoyl-CoA:phosphate propanoyltransferase (EC 2.3.1.-, 2.3.1.222, 2.3.1.8), encoded by 1597_._20_._peg_._1060.
- ATP + Propionate <=> ADP + Propionyl phosphate in the cytosol. ATP:propanoate phosphotransferase (EC 2.7.2.1, 2.7.2.15), encoded by 1597_._20_._peg_._181 or 1597_._20_._peg_._2327.
- NADP + CoA + 3-Oxopropanoate <=> NADPH + H+ + Malonyl-CoA in the cytosol. 3-oxopropanoate:NADP+ oxidoreductase (CoA-malonylating) (EC 1.2.1.-, 1.2.1.18, 1.2.1.75), encoded by 1597_._20_._peg_._104.
- H2O + D-methylmalonyl-CoA <=> CoA + H+ + Methylmalonate in the cytosol. (S)-Methylmalonyl-CoA hydrolase (EC 3.1.2.17), encoded by 1597_._20_._peg_._2130.
- NAD + 2-Hydroxybutyrate <=> NADH + H+ + 2-Oxobutyrate in the cytosol. 2-Hydroxybutyrate:NAD+ oxidoreductase (EC 1.1.1.27), encoded by 1597_._20_._peg_._1503 or 1597_._20_._peg_._2715 or 1597_._20_._peg_._2772 or 1597_._20_._peg_._712.

Subsystem: Propanoate metabolism